A KEGG organism pathway
Organism: Pseudonocardia sp. EC080610-09 (Prokaryotes > Bacteria > Actinomycetota > Pseudonocardia)
Projected from a reference pathway through KEGG orthologs, so not all of it need apply to this organism.

## Reaction sequence 1
(1) Propanoyl-CoA => (S)-Methylmalonyl-CoA. ATP + Propanoyl-CoA + HCO3- <=> ADP + Orthophosphate + (S)-Methylmalonyl-CoA (R01859, EC 6.4.1.3). Catalysed by acetyl-CoA/propionyl-CoA/long-chain acyl-CoA carboxylase, biotin carboxylase, biotin carboxyl carrier protein: AD006_00340, AD006_10090; propionyl-CoA/long-chain acyl-CoA carboxylase carboxyl transferase subunit: AD006_10150; acyl-CoA carboxylase epsilon subunit: AD006_10145.
(2) (S)-Methylmalonyl-CoA <=> (R)-Methylmalonyl-CoA. (R)-Methylmalonyl-CoA <=> (S)-Methylmalonyl-CoA (R02765, EC 5.1.99.1). Catalysed by methylmalonyl-CoA/ethylmalonyl-CoA epimerase: AD006_11100.
(3) (R)-Methylmalonyl-CoA <=> Succinyl-CoA (R00833, EC 5.4.99.2). Catalysed by methylmalonyl-CoA mutase: AD006_20180, AD006_20185.

## Further reactions
- Propenoyl-CoA <=> 3-Hydroxypropionyl-CoA. 3-Hydroxypropionyl-CoA <=> Propenoyl-CoA + H2O (R03045, EC 4.2.1.17). Catalysed by enoyl-CoA hydratase: AD006_08995, AD006_11245, AD006_20125; 3-hydroxyacyl-CoA dehydrogenase / enoyl-CoA hydratase / 3-hydroxybutyryl-CoA epimerase: AD006_02565, AD006_31835.
- 3-Oxopropanoate => Acetyl-CoA. 3-Oxopropanoate + CoA + NAD+ <=> Acetyl-CoA + CO2 + NADH + H+ (R00705, EC 1.2.1.18, 1.2.1.27). Catalysed by malonate-semialdehyde dehydrogenase (acetylating) / methylmalonate-semialdehyde dehydrogenase: AD006_18155.
- 3-Oxopropanoate => Acetyl-CoA. 3-Oxopropanoate + CoA + NADP+ <=> Acetyl-CoA + CO2 + NADPH + H+ (R00706, EC 1.2.1.18). Catalysed by malonate-semialdehyde dehydrogenase (acetylating) / methylmalonate-semialdehyde dehydrogenase: AD006_18155.
- 2-Methylcitrate => (Z)-But-2-ene-1,2,3-tricarboxylate. 2-Methylcitrate <=> (Z)-But-2-ene-1,2,3-tricarboxylate + H2O (R04424, EC 4.2.1.79). Catalysed by 2-methylcitrate dehydratase: AD006_08200.
- (2S,3R)-3-Hydroxybutane-1,2,3-tricarboxylate <=> Succinate. (2S,3R)-3-Hydroxybutane-1,2,3-tricarboxylate <=> Pyruvate + Succinate (R00409, EC 4.1.3.30). Catalysed by methylisocitrate lyase: AD006_08195, AD006_22025.
- Propanoyl-CoA <=> Propionyladenylate. Propionyladenylate + CoA <=> AMP + Propanoyl-CoA (R00926, EC 6.2.1.1, 6.2.1.17). Catalysed by acetyl-CoA synthetase: AD006_00380, AD006_15455, AD006_03595, AD006_14645; propionyl-CoA synthetase: prpE (AD006_02925), prpE (AD006_28465).
- Propionyladenylate <=> Propanoate. ATP + Propanoate <=> Diphosphate + Propionyladenylate (R01354, EC 6.2.1.1, 6.2.1.17). Catalysed by acetyl-CoA synthetase: AD006_00380, AD006_15455, AD006_03595, AD006_14645; propionyl-CoA synthetase: prpE.
- Propanoate <=> Propanoyl-CoA. ATP + Propanoate + CoA <=> ADP + Orthophosphate + Propanoyl-CoA (R00920, EC 6.2.1.13). Catalysed by acetate---CoA ligase (ADP-forming): AD006_20120, AD006_17935.
- Thiamin diphosphate + 2-Oxobutanoate => 2-(alpha-Hydroxypropyl)thiamine diphosphate. 2-Oxobutanoate + Thiamin diphosphate <=> 2-(alpha-Hydroxypropyl)thiamine diphosphate + CO2 (R10996, EC 1.2.4.4). Catalysed by 2-oxoisovalerate dehydrogenase E1 component subunit alpha: AD006_05940; 2-oxoisovalerate dehydrogenase E1 component subunit beta: AD006_05945.
- 2-(alpha-Hydroxypropyl)thiamine diphosphate + Enzyme N6-(lipoyl)lysine <=> Enzyme N6-(S-propyldihydrolipoyl)lysine + Thiamin diphosphate (R10997, EC 1.2.4.4). Catalysed by 2-oxoisovalerate dehydrogenase E1 component subunit alpha: AD006_05940; 2-oxoisovalerate dehydrogenase E1 component subunit beta: AD006_05945.
- Enzyme N6-(S-propyldihydrolipoyl)lysine => Enzyme N6-(dihydrolipoyl)lysine + Propanoyl-CoA. Propanoyl-CoA + Enzyme N6-(dihydrolipoyl)lysine <=> CoA + Enzyme N6-(S-propyldihydrolipoyl)lysine (R10998, EC 2.3.1.168). Catalysed by 2-oxoisovalerate dehydrogenase E2 component (dihydrolipoyl transacylase): AD006_05950.
- Enzyme N6-(dihydrolipoyl)lysine => Enzyme N6-(lipoyl)lysine. Enzyme N6-(dihydrolipoyl)lysine + NAD+ <=> Enzyme N6-(lipoyl)lysine + NADH + H+ (R07618, EC 1.8.1.4). Catalysed by dihydrolipoyl dehydrogenase: AD006_18760, AD006_14900.
- beta-Alanine <=> 3-Oxopropanoate. beta-Alanine + 2-Oxoglutarate <=> 3-Oxopropanoate + L-Glutamate (R00908, EC 2.6.1.19). Catalysed by 4-aminobutyrate aminotransferase: AD006_01010.
- Acetyl-CoA => Malonyl-CoA. ATP + Acetyl-CoA + HCO3- <=> ADP + Orthophosphate + Malonyl-CoA (R00742, EC 6.4.1.2). Catalysed by acetyl-CoA carboxylase, biotin carboxylase subunit: AD006_19805; acetyl-CoA carboxylase biotin carboxyl carrier protein: AD006_30000, AD006_19810; acetyl-CoA/propionyl-CoA/long-chain acyl-CoA carboxylase, biotin carboxylase, biotin carboxyl carrier protein: AD006_00340, AD006_10090.
- (S)-Methylmalonate semialdehyde => Propanoyl-CoA. (S)-Methylmalonate semialdehyde + CoA + NAD+ <=> Propanoyl-CoA + CO2 + NADH + H+ (R00935, EC 1.2.1.27). Catalysed by malonate-semialdehyde dehydrogenase (acetylating) / methylmalonate-semialdehyde dehydrogenase: AD006_18155.
- Succinate <=> Succinyl-CoA. ATP + Succinate + CoA <=> ADP + Orthophosphate + Succinyl-CoA (R00405, EC 6.2.1.5). Catalysed by succinyl-CoA synthetase alpha subunit: AD006_09855; succinyl-CoA synthetase beta subunit: AD006_09850.
- Hydroxyacetone => Propane-1,2-diol. Propane-1,2-diol + NAD+ <=> Hydroxyacetone + NADH + H+ (R10717, EC 1.1.1.6). Catalysed by glycerol dehydrogenase: AD006_07630.
- (S)-Lactaldehyde <=> Methylglyoxal. (S)-Lactaldehyde + NAD+ <=> Methylglyoxal + NADH + H+ (R10715, EC 1.1.1.6). Catalysed by glycerol dehydrogenase: AD006_07630.
- Propane-1,2-diol => Propanal. Propane-1,2-diol <=> Propanal + H2O (R02376, EC 4.2.1.28). Catalysed by propanediol dehydratase large subunit: pduC (AD006_12640); propanediol dehydratase medium subunit: AD006_12645; propanediol dehydratase small subunit: AD006_12635.

The pathway described above: Propanoate metabolism - Pseudonocardia sp. EC080610-09
KEGG pathway pseq00640
Class: Metabolism > Carbohydrate metabolism

## Modules complete in this genome
- Propanoyl-CoA metabolism, propanoyl-CoA => succinyl-CoA (M00741)
- Methylcitrate cycle (M00982)
